Exchange/demand reactions in Homo sapiens
Subsystem of blankName (saracardoso/Metabolic_Models), a genome-scale metabolic model of Homo sapiens. It holds 1497 reactions.

- H+ [extracellular] + inositol-1-phosphate [extracellular] -> H+ [cytosol] + inositol-1-phosphate [cytosol]. Transport of Myo-Inositol 1-Phosphate, Proton Symport, no gene assigned. PMID 8145081. Closed in the default model.
Boundary reactions, extracellular, both ways: benzo[a]pyrene; naphthalene; aflatoxin B1; trichloroethene; bromobenzene; 7,12-dimethylbenz[a]anthracene; 4-(n-nitrosomethylamino)-1-(3-pyridyl)-1-butanone; 1-nitronaphthalene; 1,1-dichloroethylene; 1,2-dibromoethane; TAG-extraction; propanoate; butyrate; valeric acid; hexanoic acid; octanoic acid; nonanoic acid; decanoic acid; glucose; linoleate; linolenate; phytanic acid; histidine; isoleucine; leucine; lysine; methionine; phenylalanine; threonine; tryptophan; valine; H2O; O2; HDL; chylomicron remnant; VLDL remnant; LDL remnant; CO2; alanine; asparagine; glutamine; tyrosine; cysteine; arginine; glycine; proline; serine; aspartate; glutamate; Pi; NH3; sulfate; urate; Fe2+; HCO3-; H+; choline; ethanolamine; glycerol; acetate; ornithine; sulfite; methylimidazoleacetic acid; 4-aminobutyrate; dopamine; noradrenaline; 5-hydroxy-L-tryptophan; adrenaline; Fe3+; D-aspartate; D-alanine; ethanol; 5-formyl-THF; PNP; H2S; 1-methylnicotinamide; thiamin-PPP; heme; dihydroneopterin; biotin; biocytin; keratan sulfate I; keratan sulfate I, degradation product 1; keratan sulfate II (core 2-linked); keratan sulfate II (core 4-linked); chondroitin sulfate A (GalNAc4S-GlcA) proteoglycan; chondroitin sulfate C (GalNAc6S-GlcA) proteoglycan; chondroitin sulfate D (GlcNAc6S-GlcA2S) proteoglycan; chondroitin sulfate E (GalNAc4,6diS-GlcA) proteoglycan; hyaluronate; de-Fuc form of PA6; PA6; n2m2nmasn; sialyl-Tn antigen; disialyl-T antigen; estradiol-17beta 3-glucuronide; sarcosine; acetoacetate; pyruvate; (R)-3-hydroxybutanoate; L-lactate; D-lactate; mannose; xylitol; fructose; galactose; nicotinate; riboflavin; pyridoxine; pantothenate; folate; retinol; iodide; nitrite; chloride; alpha-tocopherol; alpha-tocotrienol; gamma-tocopherol; gamma-tocotrienol; ITP; dITP; ascorbate; thiamin; hydrogen-cyanide; homoserine; leukotriene F4; oxalate; lipoic acid; glucosamine; 1-organyl-2-lyso-sn-glycero-3-phosphocholine; citrulline; D-xylose; glycophosphatidylinositol-(GPI)-anchored-protein-precursor; 10-formyl-THF; 10-formyl-THF-glu(7); 13-cis-retinoyl-glucuronide; 24R,25-dihyoxyvitamin D2; 4-nitrocatechol; 25-hydroxyvitamin D2; calcidiol; 2-hydroxybutyrate; 2-methylcitrate; 3,4-dihydroxyphenylethyleneglycol; L-dopa; cGMP; L-3-amino-isobutanoate; D-3-amino-isobutanoate; 4-hydroxy-debrisoquine; 4-hydroxyphenylacetate; isocaproic-aldehyde.
Boundary reactions, extracellular, both ways: 4-pyridoxate; 5-alpha-dihydrotestosterone; 5alpha-dihydrotestosterone-glucuronide; 5alpha-dihydrotestosterone-sulfate; 5-hydroxy-omeprazole; 5-methyl-THF; heptaglutamyl-folate(DHF); heptaglutamyl-folate(THF); L-arabitol; acetaldehyde; acetone; 3,8-LD1; disialylgalactosylgloboside; adenine; adenosine; ADP; ADP-ribose-2-phosphate; etiocholan-3alpha-ol-17-one 3-glucuronide; 1-alkyl-2-lysoglycerol-3-phosphocholine; AKG; beta-alanine; aldosterone; AMP; androsterone; androsterone-glucuronide; antipyrine; 20alpha-hydroxy-4-pregnen-3-one; aquacob(III)alamin; L-arabinose; bilirubin-bisglucuronoside; bilirubin; cAMP; beta-carotene; (-)-trans-carveol; cys-gly; cholate; glycocholate; taurocholate; glycochenodeoxycholate; taurochenodeoxycholate; cholesterol; citrate; CMP; CO; creatine; cytosine; L-carnitine; cortisol; corticosterone; cytidine; deoxycytidine; deoxyadenosine; debrisoquin; dehydroascorbic acid; dehydroepiandrosterone sulfate; dihydrofolate; deoxyinosine; edaravone; 2,6-dimethylheptanoyl-carnitine; dopamine-3-O-sulfate; deoxyuridine; aflatoxin B1-exo-8,9-epoxide; ebastine; hydroxylated-ebastine; estradiol-17beta; 16-glucuronide-estriol; estrone 3-sulfate; formate; fucfucfucgalacglc13galacglcgal14acglcgalgluside heparan sulfate; 6-deoxy-L-galactose; globoside; (5-L-glutamyl)-L-amino acid; GD1c; GDP; betaine; glycerate; GMP; GP1calpha; GQ1balpha; guanosine; GT1a; GSSG; GSH; GTP; H2O2; hypoxanthine; IMP; inositol; inosine; cystine; leukotriene B4; leukotriene C4; LTD4; leukotriene E4; limonene; maltose; methanol; L-metanephrine; methylglyoxal; NAD+; NADP+; nicotinamide; NO; norepinephrine sulfate; O2-; 9-O-acetylated-GD3; omeprazole; (1R,2S)-naphthalene 1,2-oxide; [protein]-L-lysine; phenylacetylglutamine; progesterone; prostaglandin D2; prostaglandin E1; prostaglandin E2; prostaglandin F2alpha; pyridoxamine; pyridoxal; ribitol; retinoate; retinoyl-glucuronide; ribose; (S)-3-sulfolactate; sphinganine-1-phosphate; sphingosine-1-phosphate; serotonin; succinate; sucrose; D-tagatose; taurine; thiocyanate; THF; thymidine; thyroxine; triiodothyronine; testosterone; testosterone glucuronide; thiosulfate; thromboxane A2; UDP; UMP; uracil; urea; uridine; UTP; vitamin D2; vitamin D3; galactosylglycerol; XTP; estriol; etiocholanolone.
Boundary reactions, extracellular, both ways: D-ornithine; D-arginine; ADP-glucose; ADP-mannose; D-ribulose; creatinine; glucose-1,6-bisphosphate; L-iduronic acid; D-glucitol; G00022; N-acetyl-D-mannosamine; orotate; pyridoxal-phosphate; xanthurenate; homovanillate; G00079; V3(NeuAc)2-Gb5Cer; n5m2masn; coproporphyrin I; coproporphyrin III; gpi_sig; dgpi_prot heparan sulfate; dem2emgacpail_prot heparan sulfate; 3-deoxy-D-glycero-D-galacto-2-nonulosonic acid; mem2emgacpail_prot heparan sulfate; m3gacpail_prot heparan sulfate; spermine; dolichol; glycogen; adrenic acid; eicosanoate; arachidonate; ATP; DPA; DHA; 1,2-diacylglycerol-LD-TAG pool; (4Z,7Z,10Z,13Z,16Z)-DPA; dihomo-gamma-linolenate; omega-3-arachidonic acid; elaidate; (S)-Glycerate; palmitate; palmitolate; cerotic acid; histamine; margaric acid; lignocerate; gamma-linolenate; 2-lysolecithin pool; nervonic acid; stearate; oleate; PC-LD pool; PG-CL pool; Phytanate; PS-LD pool; pentadecylic acid; retinyl-ester; stearidonic acid; TAG-VLDL pool; (6Z,9Z,12Z,15Z,18Z,21Z)-THA; (9Z,12Z,15Z,18Z,21Z)-TPA; (6Z,9Z,12Z,15Z,18Z)-TPA; (9Z,12Z,15Z,18Z)-TTA; EPA; myristic acid; cis-vaccenic acid; cholesterol-ester pool; 4-aminobutanal; CTP; dGMP; dGTP; glycerone; DHAP; FAD; formaldehyde; glucose-1-phosphate; 3-keto-beta-D-galactose; lactose-6-phosphate; 3-ketolactose; uroporphyrinogen I; coproporphyrinogen I; GM2; GM1; PRPP; UDP-glucose; prostaglandin H2; CDP; apoA1; MAM00186s; chitobiose; Chenodeoxycholate; taurolithocholate; glycolithocholate; tauroursodeoxycholate; glycoursodeoxycholate; sulfochenodeoxycholate; lithocholate; ursodeoxycholate; sulfoglycolithocholate; sulfotaurolithocholate; reverse triiodthyronine; prostaglandin A1; prostaglandin A2; prostaglandin B2; prostaglandin E3; prostaglandin F1alpha; prostaglandin G2; hypothiocyanite; beta-casomorphin; beta-casomorphin (1-6); neocasomorphin; neocasomorphin (1-5); apelin-13; apelin-(1-12); Cyanosulfurous Acid Anion; Cyanate; 2,3-cyclic-UMP; 3-UMP; kinetensin; kinetensin 1-3; kinetensin 4-8; N-acetyl-seryl-aspartyl-lysyl-proline; N-acetyl-seryl-aspartate; lysyl-proline; hypochlorite; nitryl-chloride; gamma-CEHC-glucuronide; gamma-carboxyethyl-hydroxychroman; ceramide pool; hepoxilin A3; 3-Hydroxy Butyryl Carnitine; 3-Hydroxydodecanoylcarnitine; 3-Hydroxydecanoylcarnitine; 3-Hydroxyhexadecenoylcarnitine; 3-Hydroxyhexadecanoylcarnitine; 3-Hydroxy-Isovaleryl Carnitine; 3-Hydroxyoctadecadienoylcarnitine; 3-Hydroxyoctadecanoyl Carnitine; 3-Hydroxy-Tetradecanoyl Carnitine; 3-Hydroxy Tetradecenoyl-7-Carnitine; 3-Hydroxy Trans7,10-Hexadecadienoyl Carnitine; 3-Hydroxy Trans5,8Tetradecadienoyl Carnitine; Decanoyl Carnitine; Sebacoyl Carnitine; Dodecanedioyl Carnitine; Hexadecanedioic Acid Mono-L-Carnitine Ester; O-butanoylcarnitine; Tiglyl Carnitine; Glutaryl Carnitine.
Boundary reactions, extracellular, both ways: Hexanoyl Carnitine; Adipoyl Carnitine; L-octanoylcarnitine; Suberyl Carnitine; cis-erucic acid; behenic acid; Docosanedioicacid; Isovaleryl Carnitine; trans-4-hydroxy-L-proline; carnosine; 3alpha,12alpha-dihydroxy-5beta-cholanate; Glycyl-Glycine; Glycylsarcosine; Leucylleucine; taurodeoxycholate; FMN; ubiquinone; ubiquinol; 4-hydroxyphenylpyruvate; 3-methyl-2-oxobutyrate; 2-oxo-3-methylvalerate; 4-methyl-2-oxopentanoate; 5-methylthioadenosine; 5-oxoproline; SAH; anthranilate; 2-phospho-D-glycerate; 5-hydroxyindoleacetate; phosphocholine; L-cystathionine; dimethylglycine; ethanolamine-phosphate; sn-glycerol-3-PC; glyceraldehyde; guanidinoacetate; homocysteine; isocitrate; 4-hydroxy-2-quinolinecarboxylic acid; L-2-aminoadipate; kynurenine; PEP; quinolinate; xanthosine; 3-phospho-D-glycerate; 3-hydroxyanthranilate; UDP-glucuronate; 3-hydroxy-L-kynurenine; sn-glycerol-3-phosphate; argininosuccinate; O-acetylcarnitine; O-propanoylcarnitine; (6Z,9Z)-octadecadienoylcarnitine; octadecenoylcarnitine(5); stearoylcarnitine; L-palmitoylcarnitine; palmitoleoyl-carnitine; 8,9-EET; 12(S)-HPETE; 15(S)-HPETE; 15-Keto-Prostaglandin F2A; 4-hydroxyphenyllactate; 3-hydroxyisobutyrate; hydracrylate; 3-(3-Hydroxy-Phenyl)Propionate Hydroxy Derivative Glucuronide; 3-Methylhistidine; 4-acetamidobutanoate; gamma-butyrobetaine; dihydrothymine; 5,6-Dihydrouracil; 5(S)-HPETE; provitamin D3; Acetyl-Glycine; N-acetylornithine; Adipic Acid; SAM; biliverdin; (S)-2-aminobutanoate; 13(S)-HPODE; 5(S)-HETE; prostaglandin J2; lipoxin A4; anandamide; 5,6-EET; 11,12-EET; 14,15-EET; 9(10)-EpOME; 12(13)-EpOME; 6-oxo-prostaglandin F1alpha; beta-hydroxy-beta-methylbutyrate; 3-O-methyldopa; 6-trans-LTB4; 15(S)-HETrE; 15-deoxy-PGD2; androsterone sulfate; 15(S)-HEPE; leukotriene B5; 14,15-DiHETE; cortisone; Dodecanedioic Acid; (9E)-octadecenoylcarnitine; methylmalonate; Hexadecanediocacid; homogentisate; homocarnosine; Homocitrulline; hexanoyl-CoA; linoleic-carnitine; L-pipecolate; (R)-mevalonate; L-hydroxylysine; Sebacicacid; Suberic Acid; N6,N6,N6-trimethyl-L-lysine; tetradecenoylcarnitine(5); thromboxane B2; urocanate; 10-HETE; 3-(3-Hydroxy-Phenyl)Propionate; 3-methoxytyramine; 5-aminolevulinate; D-Arabitol; allantoin; cis-gondoic acid; lauric acid; glycolate; phenylacetate; 3-phosphoserine; hippurate; benzoate; normetanephrine; 16alpha-hydroxyestrone; retinal; maltotetraose; L-Prolinylglycine; dihydrobiopterin; tetrahydrobiopterin; SM pool; L-Homocystine; F1alpha; N-acetylgalactosamine; N-acetylneuraminate; azelaic acid; O-methylhippurate; glycogenin G4G4; 3alpha,7alpha-dihydroxy-5beta-cholestanate; 3alpha,7alpha,12alpha-trihydroxy-5beta-cholestanate; 7-Ketolithocholate; 2-oxobutyrate; D-gluconic acid; fumarate.
Boundary reactions, extracellular, both ways: Glycylleucine; Glycylproline; malate; PPi; indoleacetate; NH4+; galactitol; glucuronate; putrescine; spermidine; xanthine; 4-hydroxybenzoate; 3,4-dihydroxyphenylacetate; phenylpyruvate; tyramine; 2-hydroxyphenylacetate; lanosterol; vanillylmandelate; glyoxalate; isovalerylglycine; Succinylacetone; 2-Hydroxy-Isovalerate; 2-Methyl-3-Hydroxy-Valerate; 3-Hydroxy-3-Methyl-Glutarate; 3-Hydroxy-Glutarate; 3-Hydroxy-Adipate; 3-Hydroxy-Sebacic Acid; 3-Hydoxy-Suberic Acid; 4-Hydroxy-Butyrate; 7Z,10Z-Hexadecadienoic Acid; (Z,Z,Z)-7,10,13-Hexadecatrienoic Acid; Trans-Delta-2-Heptadecanoic Acid; 5,8,11,14,17-Eicosapentenoic Acid; N-acetyl-L-cysteine; 4-coumarate; 15(R)-HEPE; ecgonine-methyl ester; 12-hydroxy-arachidonate; 18-hydroxy-arachidonate; squalene; 5-guanidino-2-oxopentanoate; 4-androstene-3,17-dione; dehydroepiandrosterone; 16alpha-hydroxydehydroepiandrosterone; 5alpha-androstane-3,17-dione; 5alpha-androstane-3alpha,17beta-diol; estrone; 2-hydroxyestrone; 2-hydroxyestradiol-17beta; 2-methoxyestrone; 2-methoxyestradiol-17beta; 21-hydroxyallopregnanolone; 11-deoxycortisol; 11-deoxycorticosterone; pregnenolone; allopregnanolone; 17alpha-hydroxyprogesterone; 17alpha-hydroxypregnenolone; 5alpha-pregnane-3,20-dione; pregnenolone sulfate; 17alpha-hydroxypregnenolone sulfate; 24-hydroxycholesterol; 26-hydroxycholesterol; 25-hydroxycholesterol; desmosterol; cholesterol-sulfate; 3-iodo-L-tyrosine; 3,5-diiodo-L-tyrosine; 13-cis-retinoate; 9-cis-retinoate; 2,5-dihydroxybenzoate; 3,4-dihydroxymandelate; formyl-N-acetyl-5-methoxykynurenamine; peroxynitrite; (18R)-HEPE; 5(S)-HEPE; 5,15-DiHETE; 15-deoxy-prostaglandin J2; 11-dehydro-thromboxane B2; 4-hydroxy-2-nonenal; homocysteine-thiolactone; gamma-glutamyl-cysteine; N8-acetylspermidine; 5-methoxytryptophol; melatonin; 6-hydroxymelatonin; picolinic acid; N-methylsalsolinol; salsolinol; uroporphyrin I; N-methylhistamine; porphobilinogen; 1,3-diaminopropane; methylamine; propane-1,2-diol; L-xylulose; D-xylulose; malonic-dialdehyde; sphingosine; hexadecenoylcarnitine(9); imidazole-4-acetate; 5-hydroxytryptophol; 5,10-methylene-THF; protoporphyrin; aminoacetone; quinonoid dihydrobiopterin; sphinganine; selenomethionine; N1-acetylspermidine; calcitriol; pristanic acid; 12,13-hydroxyoctadec-9(z)-enoate; 9,10-hydroxyoctadec-12(Z)-enoate; fructose-1,6-bisphosphate; cocaine; 5-amino-2-oxopentanoic acid; apoC1; apoE; Dopamine 4-O-Sulphate; Dopamine-4-O-Glucuronide; Dopamine-3-O-Glucuronide; 5-S-glutathionyl-dopamine; glucosylceramide pool; GM3; CMP-N-acetylneuraminate; 3,4-Dihydroxyphenylethanol; PI pool; 12(S)-HHT; 5-S-glutathionyl-L-dopa; Galactosyl Glucosyl Ceramide; GA1; Ganglioside Gm1; NADH; Ursodeoxycholic acid 3-sulfate; 3'-S-hydroxy-pravastatin; 3'-S-hydroxy-pravastatin-tetranor; 3-hydroxy-acetaminophen; 6'-beta-hydroxy-lovastatin lactone form; 6'-exomethylene-lovastatin-acid form; 6'-exomethylene-lovastatin lactone form; acetaminophen/paracetamol; allopurinol; desacyl dehydro-pravastatin; ibuprofen-R; 3'-hydroxy-iso-delta-4',5'-hydroxy acid form of lovastatin; lovastatin lactone form; oxypurinol; pravastatin; taurine conjugate of S-ibuprofen; 2-arachidonoylglycerol.
Boundary reactions, extracellular, both ways: TAG-chylomicron pool; (10Z)-heptadecenoic acid; (11Z,14Z)-eicosadienoic acid; (11Z,14Z,17Z)-eicosatrienoic acid; (13Z)-eicosenoic acid; (13Z,16Z)-docosadienoic acid; (7Z)-tetradecenoic acid; 10,13,16,19-docosatetraenoic acid; 10,13,16-docosatriynoic acid; 12,15,18,21-tetracosatetraenoic acid; 13,16,19-docosatrienoic acid; 8,11-eicosadienoic acid; 9-eicosenoic acid; 9-heptadecylenic acid; cis-cetoleic acid; henicosanoic acid; mead acid; nonadecylic acid; physeteric acid; tricosanoic acid; tridecylic acid; ximenic acid; bile-PC pool; retinyl palmitate; biomass; chenodiol; LacCer pool; steroids; xenobiotics; arachidonate derivatives.
Boundary reactions, extracellular, closed by default: chylomicron; SMCFA-blood-pool; heptylic acid; undecylic acid; NEFA blood pool in; VLDL; LDL; HDL remnant; NEFA blood pool out; phospholipids extracellular pool; lactose; thiamin-P; heparan sulfate proteoglycan; chondroitin sulfate B - dermatan sulfate (IdoA2S-GalNAc4S) proteoglycan; hyaluronan biosynthesis, precursor 1; LPL; ADP-ribose; chitin-component; selenate; 2-acetyl-1-alkyl-sn-glycero-3-phosphocholine; 10-formyl-THF-glu(5); 10-formyl-THF-glu(6); fatty acid pool; (24R)-24,25-dihydroxycalciol; 4-hydroxy-tolbutamide; 4-nitrophenyl-sulfate; pentaglutamyl-folate(DHF); pentaglutamyl-folate(THF); hexaglutamyl-folate(DHF); 6beta-hydroxytestosterone; hexaglutamyl-folate(THF); type III A glycolipid; type IIIAb; N-acetylglucosamine; acetylcholine; sialyl(1,3)-sialyl(2,6)-galactosylgloboside; sialyl(2,3)-sialyl(2,6)-galactosylgloboside; VI3NeuAc-nLc6Cer; alpha-pinene-oxide; (+)-alpha-pinene; bilirubin-monoglucuronoside; coumarin; deoxyguanosine; digalactosylceramidesulfate; deoxyribose; estrone-glucuronide; III3Fuc-nLc6Cer; glycolipid; fucacgalfucgalacglcgalgluside heparan sulfate; IV3NeuAc,III3Fuc-nLc4Cer; IV3Neu5Ac,III4Fuc-Lc4Cer; fucfuc132galacglcgal14acglcgalgluside heparan sulfate; fucfucfucgalacglcgal14acglcgalgluside heparan sulfate; lacto-N-fucopentaosyl-III-ceramide; fucgalfucgalacglcgalgluside heparan sulfate; fucosyl-galactosylgloboside; gal-glcnac-gal-globoside; galfuc12gal14acglcgalgluside heparan sulfate; galfucgalacglcgal14acglcgalgluside heparan sulfate; galgalfucfucgalacglcgalacglcgal14acglcgalgluside heparan sulfate; galgalgalthcrm heparan sulfate; GD1beta; GP1c; GQ1b; guanine; 4-hydroxy-17beta-estradiol; umbelliferone; 6-hydroxypaclitaxel; IDP; leukotriene A4; maltotriose; 3-mercaptolactate-cysteine-disulfide; nifedipine; hydroxy-nifedipine; 9-O-acetylated-GT3; hydroxide; perillyl alcohol; sphingosylphosphorylcholine; starch structure 1; starch structure 2; paclitaxel; thymine; tolbutamide; trehalose; 3,5,3-triiodothyronine-4-sulfate; testosterone sulfate; tyramine-O-sulfate; 12-hydroxydodecanoic acid; 14-hydroxytetradecanoic acid; 16-hydroxyhexadecanoic acid; 19-hydroxytestosterone; maltodecaose; phenylacetylglycine; itaconate; hyodeoxycholate; glycodeoxycholate; 4-nitrophenyl-phosphate; 5-L-gamma-glutamyl; agmatine; G00032; G00086; spermine dialdehyde; G00040; G00082; G00083; glcnac-alpha-1,4-core 2; eumelanin; core 5; core 7; core 8; 4-hydroxyretinoic acid; albumin; Fatty Acid 9-Cis-Retinol; ceramide-1P pool; Ley Glycolipid; Leb Glycolipid; glycogenin G4G7; Glycogen, Structure 4 (Glycogenin-1,6-{2[1,4-Glc], [1,4-Glc]}); Glycogen, Structure 5 (Glycogenin-2[1,4-Glc]); (6Z,9Z)-octadecadienoic acid; 1-acylglycerol-3P pool; PE-LD pool; cholest-5-ene-3beta,7alpha,24(S)-triol; cholest-5-ene-3beta,7alpha,25-triol; cholest-5-ene-3beta,7alpha,27-triol; 6-[(1S,2R)-1,2-dihydroxy-3-triphosphooxypropyl]-7,8-dihydropterin; dTMP; dTTP; isomaltose; gamma-glutamyl-beta-cyanoalanine; gamma-glutamyl-3-aminopropiononitrile; prostaglandin I2; dTDP; L-3-cyanoalanine; antichymotrypsin; antitrypsin; fibrinogen; haptoglobin; plasminogen; prothrombin; prostaglandin B1; prostaglandin C1; prostaglandin C2; malonyl-CoA; eicosanoyl-CoA; CoA; 3-oxodocosanoyl-CoA; spermine monoaldehyde; spermidine monoaldehyde 2; spermidine dialdehyde.
Boundary reactions, extracellular, closed by default: spermidine monoaldehyde 1; maltopentaose; maltoheptaose; maltononaose; kinetensin 1-7; kinetensin 1-8; neuromedin N; neuromedin N(1-4); UDP-galactose; D-galactosyl-N-acylsphingosine; alloxan; alpha-CEHC-glucuronide; 3-carboxy-alpha-chromanol; Malonyl Carnitine; Succinyl Carnitine; Lauroyl Carnitine; Tetradecadienoyl Carnitine; D-alanyl-D-alanine; Beta-Glucans; Beta Glucan-Glycocholate Complex; Beta Glucan-Taurocholic Acid Complex; Beta Glucan-Taurodeoxycholic Acid Complex; Gums; Guar Gum-Deoxyxholic Acid Complex; Guar Gum-Glycocholate Complex; Guar Gum-Taurocholic Acid Complex; Leucyl-Glycine; Pectin; Pectin-Deoxycholic Acid Complex; Pectin-Glycocholate Complex; Pectin-Taurocholic Acid Complex; Psyllium; Psillium-Glycocholic Acid Complex; Psyllium-Taurocholic Acid Complex; Psyllium-Taurodeoxycholic Acid Complex; S-Sulfo-L-Cysteine; cysteamine; dephospho-CoA; hypotaurine; phosphopantetheine; pantetheine; AICAR; N-carbamoyl-L-aspartate; 3-ureidopropionate; dCMP; xanthosine-5-phosphate; nicotinate ribonucleotide; orotidine-5-phosphate; 3-Methyl-Thio-Propionate; 21-hydroxypregnenolone; 2-oxoadipate; 3-ureidoisobutyrate; Acetyl-L-Lysine; Acetyl-Threonine; 2-Hydroxyadipic Acid; 19-Hydroxyandrost-4-Ene-3,17-Dione; N-acetylmethionine; lipoxin B4; N-acetyl-L-alanine; N-acetyl-L-asparagine; 5,12,20-TriHETE; N-formimino-L-glutamate; 20-COOH-LTB4; 20-OH-LTB4; inositol-1-phosphate; N-acetyl-L-aspartate; N-(omega)-hydroxyarginine; saccharopine; Cia-5,8, Tetradecadienoic Acid; threonate; 1-Vaccenoyl-Cholesterol, Cholesterol-Ester (18:1, Delta 11); 1-Linoleoyl-Cholesterol, Cholesterol-Ester (18:2, Delta 9, 12); 1-Gamma-Linolenoyl-Cholesterol, Cholesterol-Ester (18:3, Delta 6, 9, 12); Cholesteryl Arachidonate, Cholesterol-Ester (20:4, Delta 5,8,11,14); 1-Timnodnoyl-Cholesterol, Cholesterol-Ester (20:5, Delta 5,8,11,14,17); Cholesteryl Docosahexanoate, Cholesterol-Ester (22:6, Delta 4,7,10,13,16,19); Acetyl Isoleucine (Chemspider Id: 9964364); N-Acetylleucine; Acetylhomoserine; Phenylacetylglycine_phacgly; N-acetyl-L-glutamate; Glycerol 2-Phosphate; L-cysteate; OAA; Phenyllactate; (9E)-tetradecenoic acid; P-Cresol; P-Cresol Sulfate; Alanyl-Arginyl-Cysteine; Alanyl-Arginyl-Glycine; Alanyl-Asparaginyl-Leucine; Alanyl-Glycyl-Lysine; Alanyl-Histidyl-Alanine; Alanyl-Lysine-Threonine; Arginyl-Alanyl-Alanine; Arginyl-Alanine-Phenylalanine; Arginyl-Alanyl-Threonine; Arginyl-Arginine; Arginyl-Arginyl-Lysine; Arginyl-Arginyl-Metheonine; Arginyl-Cystinyl-Glycine; Arginyl-Cystinyl-Serine; Arginyl-Glutamyl-Glutamate; Arginyl-Glutamyl-Proline; Arginyl-Glycyl-Glycine; Arginyl-Histidyl-Threonine; Arginyl-Leucyl-Phenylalanine; Arginyl-Lysyl-Aspartate; Arginyl-Phenylalanine-Arginine; Arginyl-Prolyl-Methionine; Arginyl-Prolyl-Threonine; Arginyl-Seryl-Serine; Argtyrval; Arginyl-Valyl-Cysteine; Arginyl-Valyl-Tryptophan; Asparaginyl-Asparaginyl-Arginine; Asparaginyl-Cysteinyl-Cysteine; Asparaginyl-Methionyl-Proline; Asparaginyl-Phenylalanyl-Aspartate; Asparaginyl-Phenylalanyl-Cysteine; Asparaginyl-Tyrosyl-Glycine; Asparaginyl-Tyrosyl-Phenylalanine; Asparaginyl-Tyrosyl-Threonine; Asparaginyl-Alanyl-Arginine; Aspartyl-Asparaginyl-Glutamate; Aspartyl-Glutamate; Aspartyl-Glutamyl-Proline; Aspartyl-Glutamyl-Tryptophan; Aspartyl-Histidyl-Cysteine; Aspartyl-Histidyl-Proline; Aspartyl-Lysyl-Glutamate; Aspartyl-Lysyl-Histidine; Aspartyl-Methionyl-Aspartate; Aspartyl-Prolyl-Lysine; Aspartyl-Valyl-Asparagine; Cystyl-Asparaginyl-Methionine; Cystyl-Aspartyl-Phenylalanine; Cystyl-Cysteine; Cystyl-Glutaminyl-Methionine; Cystyl-Glutamyl-Histidine; Cystyl-Glutamyl-Tryptophan; Cystyl-Leucyl-Threonine; Cystyl-Seryl-Methionine; Cystyl-Tyrosyl-Asparagine; Glutaminyl-Asparaginyl-Glutamine; Glutaminyl-Histidyl-Histidine; Glutaminyl-Histidyl-Lysine; Glutaminyl-Lysyl-Lysine; Glutaminyl-Lysyl-Tryptophan; Glutaminyl-Prolyl-Glutamate.
Boundary reactions, extracellular, closed by default: Glutaminyl-Tryptophanyl-Glutamate; Glutaminyl-Tyrosyl-Leucine; Glutaminyl-Arginyl-Leucine; Glutaminyl-Asparaginyl-Leucine; Glutamyl-Glutamate; Glutamyl-Isoleucyl-Lysine; Glutamyl-Leucine; Glutamyl-Methionine; Glutamyl-Methioninyl-Histidine; Glutamyl-Threonine; Glutamyl-Threonyl-Lysine; Glutamyl-Tryptophanyl-Alanine; Glycyl-Histidyl-Asparagine; Glycyl-Histidyl-Lysine; Glycyl-Lysyl-Cysteine; Glycyl-Lysyl-Phenylalanine; Glycyl-Tyrosyl-Lysine; Glycyl-Valyl-Histidine; Histidyl-Arginyl-Cysteine; Histidyl-Arginyl-Serine; Histidyl-Aspartate; Histidyl-Cystyl-Cysteine; Histidyl-Glutaminyl-Alanine; Histidyl-Glutamate; Histidyl-Glutamyl-Glutamine; Histidyl-Lysyl-Lysine; Histidyl-Histidyl-Lysine; Histidyl-Lysyl-Alanine; Histidyl-Lysyl-Glutamate; Histidyl-Lysyl-Isoleucine; Histidyl-Lysyl-Threonine; Histidyl-Lysyl-Valine; Histidyl-Methionine; Histidyl-Methionyl-Glutamine; Histidyl-Phenylalanyl-Arginine; Histidyl-Prolyl-Lysine; Histidyl-Tryptophanyl-Histidine; Isoleucyl-Arginyl-Isoleucine; Isoleucyl-Asparaginyl-Histidine; Isolecyl-Aspartate; Isolecyl-Glutaminyl-Glutamate; Isolecyl-Glycyl-Arginine; Isolecyl-Prolyl-Lysine; Isolecyl-Seryl-Arginine; Isolecyl-Tryptophanyl-Tyrosine; Leucyl-Alanyl-Arginine; Leucyl-Asparaginyl-Aspartate; Leucyl-Aspartyl-Lysine; Leucyl-Leucyl-Tryptophan; Leucyl-Proline; Leucyl-Prolyl-Arginine; Leucyl-Seryl-Tryptophan; Leucyl-Tryptophan; Leucyl-Tryptophanyl-Arginine; Leucyl-Tyrosyl-Tyrosine; Leucyl-Valine; Lysyl-Arginyl-Leucine; Lysyl-Cysteinyl-Histidine; Lysyl-Glutaminyl-Phenylalanine; Lysyl-Glutamyl-Glutamate; Lysyl-Lysyl-Lysine; Lysyl-Phenylalanyl-Isoleucine; Lysyl-Tryptophanyl-Arginine; Lysyl-Tyrosyl-Isoleucine; Lysyl-Valyl-Phenylalanine; Lysyl-Valyl-Tryptophan; Methionyl-Arginyl-Leucine; Methionyl-Asparaginyl-Tyrosine; Methionyl-Glutaminyl-Tyrosine; Methionyl-Glycyl-Arginine; Methionyl-Histidyl-Lysine; Methionyl-Methionyl-Isoleucine; Methionyl-Phenylalanyl-Arginine; Methionyl-Tryptophanyl-Phenylalanine; Phenylalanyl-Asparaginyl-Methionine; Phenylalanyl-Aspartate; Phenylalanyl-Glutaminyl-Phenylalanine; Phenylalanyl-Leucine; Phenylalanyl-Leucyl-Aspartate; Phenylalanyl-Leucyl-Histidine; Phenylalanyl-Lysyl-Alanine; Phenylalanyl-Lysyl-Proline; Phenylalanyl-Phenylalanine; Phenylalanyl-Phenylalaninyl-Asparagine; Phenylalanyl-Phenylalaninyl-Threonine; Phenylalanyl-Prolyl-Arginine; Phenylalanyl-Seryl-Tryptophan; Phenylalanyl-Threonyl-Lysine; Phenylalanyl-Tryptophanyl-Leucine; Phenylalanyl-Tyrosine; Phenylalanyl-Tyrosinyl-Glutamine; Phenylalanyl-Tyrosinyl-Lysine; Prolyl-Arginyl-Aspartate; Prolyl-Arginyl-Cysteine; Prolyl-Asparaginyl-Cysteine; Prolyl-Cysteine; Prolyl-Glutaminyl-Proline; Prolyl-Glutamatsyl-Lysine; Prolyl-Histidine; Prolyl-Histidyl-Tyrosine; Prolyl-Leucyl-Arginine; Prolyl-Lysyl-Proline; Prolyl-Phenylalanine; Prolyl-Prolyl-Arginine; Prolyl-Prolyl-Proline; Prolyl-Tryptophanyl-Lysine; Prolyl-Tryptophanyl-Threonine; Prolyl-Valyl-Glutamine; Seryl-Arginyl-Alanine; Seryl-Arginyl-Tryptophan; Seryl-Cysteinyl-Arginine; Seryl-Glycyl-Glutamate; Seryl-Lysyl-Histidine; Seryl-Phenylalanyl-Lysine; Seryl-Tryptophanyl-Histidine; Threonyl-Arginyl-Tyrosine; Threonyl-Asparaginyl-Tyrosine; Threonyl-Glutaminyl-Glutamate; Threonyl-Glutaminyl-Tyrosine; Threonyl-Histidinyl-Histidine; Threonyl-Isoleucyl-Arginine; Threonyl-Methionyl-Arginine; Threonyl-Phenylalanyl-Arginine; Threonyl-Seryl-Arginine; Threonyl-Threonyl-Arginine; Threonyl-Tyrosyl-Methionine; Tryptophanyl-Alanyl-Proline; Tryptophanyl-Arginyl-Alanine; Tryptophanyl-Aspartyl-Aspartate; Tryptophanyl-Glutaminyl-Glutamine; Tryptophanyl-Glutamyl-Glycine; Tryptophanyl-Glutamyl-Leucine; Tryptophanyl-Glutamyl-Proline; Tryptophanyl-Glutamyl-Tyrosine; Tryptophanyl-Glycyl-Leucine; Tryptophanyl-Glycyl-Phenylalanine; Tryptophanyl-Glycyl-Valine; Tryptophanyl-Histidyl-Methionine; Tryptophanyl-Isoleucyl-Lysine; Tryptophanyl-Isoleucyl-Tryptophan; Tryptophanyl-Leucyl-Valine; Tryptophanyl-Lysine; Tryptophanyl-Methionyl-Arginine; Tryptophanyl-Methionyl-Valine; Tryptophanyl-Phenylalanine; Tryptophanyl-Prolyl-Glycine; Tryptophanyl-Prolyl-Leucine; Tryptophanyl-Prolyl-Valine; Tryptophanyl-Seryl-Tyrosine; Tryptophanyl-Threonyl-Glutamate.
Boundary reactions, extracellular, closed by default: Tryptophanyl-Threonyl-Isoleucine; Tryptophanyl-Threonyl-Tyrosine; Tryptophanyl-Tyrosyl-Glutamine; Tryptophanyl-Tyrosyl-Tyrosine; Tryptophanyl-Valyl-Aspartate; Tyrosyl-Alanine; Tyrosyl-Alaninyl-Phenylalanine; Tyrosyl-Arginyl-Glutamate; Tyrosyl-Arginyl-Serine; Tyrosyl-Aspartyl-Arginine; Tyrosyl-Cysteinyl-Glycine; Tyrosyl-Cysteinyl-Threonine; Tyrosyl-Glutamate; Tyrosyl-Leucyl-Arginine; Tyrosyl-Phenylalanyl-Tyrosine; Tyrosyl-Threonine; Tyrosyl-Tryptophanyl-Phenylalanine; Tyrosyl-Tyrosine; Tyrosyl-Valyl-Methionine; Valyl-Arginyl-Glycine; Valyl-Histidyl-Asparagine; Valyl-Leucyl-Phenylalanine; Valyl-Lysyl-Tyrosine; Valyl-Phenylalanyl-Arginine; Valyl-Prolyl-Tryptophan; Valyl-Seryl-Arginine; Valyl-Tryptophanyl-Phenylalanine; Valyl-Tryptophanyl-Valine; Valyl-Valine; Tryptophanyl-Glycyl-Aspartate; Hexanoate (N-C6:0); core 4; glcnac-alpha-1,4-core 1; de-Fuc form of PA6 (wo peptide linkage); creatine-phosphate; cis-aconitate; 5beta-cholestane-3alpha,7alpha,26-triol; 7alpha-hydroxycholest-4-en-3-one; 7alpha,12alpha-dihydroxycholest-4-en-3-one; Glycyl-Phenylalanine; D-glucarate; maltohexaose; 2-methylbutyrylglycine; 3-methylcrotonoylglycine; N-Acetyl-Tyrosine; Vanil-Lactate; N-Acetylvanilalanine; 2-Hydroxy-3-Methyl-Valerate; 2-Methyl-3-Hydroxy-Butyrate; 3-Methyl-Glutaconate; 3-Methyl-Glutarate; Propionyl-Glycine; Mevalonate-Lactone; Tiglyl Glycine; Glutaconate; 3-Hydroxyisovaleric Acid; 5-Hydroxyhexanoic Acid; 7-Hydroxy-Octanoate; Ethylmalonic Acid; Hexanoyl-Glycine; Methyl-Succinate; Suberyl-Glycine; Trans,Cis,Cis-2,11,14-Eicosatrienoic Acid; isobutyrylglycine; succinate semialdehyde; cholesterol-ester-palm; tryptamine; S-adenosylmethioninamine; apoB100; apoC2; apoC3; 4-S-Glutathionyl-5,6-Dihydroxyindoline; 5-S-Cysteinyldopamine; 6,7-dihydroxy-1,2,3,4-tetrahydroisoquinoline; 1,2-dehydrosalsolinol; GD3; GD2; GD1a; 5-S-Cysteinylglycine Dopa; 5-S-cysteinyldopa; GM1b; GD1b; GT1b; 3-Dehydrochenodeoxychollyc acid; 7oxo-3alpha-hydroxy-5beta-cholan-24-oic acid; 3-Dehydrocholic acid; 3oxo-7alpha,12alpha-Dihydroxy-5beta-cholan-24-oic acid; 3-dehydro-Deoxycholate; 3-dehydro-Lithocholate; Cholic acid-24glucuronide, CA-24G; Cholic acid 3-sulfate; Chenodeoxycholic acid-24glucuronide, CDCA-24G; Chenodeoxycholic acid-3glucuronide, CDCA-3G; Deoxycholic acid-24glucuronide, CDA-24G; Deoxycholic acid-3glucuronide, CDA-3G; Deoxycholic acid 3-sulfate; Glycocholic acid 3-sulfate; Glycochenodeoxycholic acid 3-sulfate; Glycodeoxycholic acid 3-sulfate; Glycoursodeoxycholic acid 3-sulfate; Hyocholic acid-24glucuronide, HCA-24G; Hyocholic acid-6glucuronide, HCA-6G; Hyodeoxycholic acid-24glucuronide, HDCA-24G; Hyodeoxycholic acid-6glucuronide, HDCA-6G; Hyocholic acid; gamma-Muricholate; Lithocholic acid-24glucuronide, CDCA-24G; Lithocholic acid-3glucuronide, CDCA-3G; Lithocholic acid 3-sulfate; Taurocholic acid 3-sulfate; Taurochenodeoxycholic acid 3-sulfate; Taurodeoxycholic acid 3-sulfate; Taurohyocholic acid; N-(3alpha,6alpha,7alpha-Trihydroxy-5beta-cholan-24-oyl)taurine; Tauroursodeoxycholic acid 3-sulfate; 12-HT or M-VI, 12-hydroxy tacrolimus; 13,31-O-Didesmethyl-tacrolimus; 13-O-desmethyl tacrolimus, 13-DMT or M-I; 1,4-Dihydroxy-midazolam; 13,15-O-didesmethyl tacrolimus; 15,31-O-Didesmethyl-tacrolimus; 15-DMT or M-III, 15-O-desmethyl tacrolimus; 1-hydroxy S-ibuprofen; 1-hydroxy S-ibuprofen-glucuronide; 1'-OH-midazolam-glucuronide; 1'-OH-midazolam; 2-hydroxy-atorvastatin-acid / ortho-hydroxy-atorvastatin acid; 2-hydroxy-atorvastatin-acyl-glucuronide; 2-hydroxy-atorvastatin-lactone / ortho-hydroxy-atorvastatin lactone; 2-hydroxy-atorvastatin-lactone-glucuronide; 2-hydroxy-R-ibuprofen; 2-hydroxy-S-ibuprofen; 2-hydroxy S-ibuprofen-glucuronide; 31-DMT or M-II, 31-O-desmethyl tacrolimus; 3'-alpha,5'beta-dihydroxy-pravastatin / 3'-alpha5'beta6'beta-trihydroxy pravastatin; 3',5'-dihydrodiol-simvastatin-lactone form; 3-hydroxy R-ibuprofen; 3-hydroxy S-ibuprofen; 3-hydroxy S-ibuprofen-glucuronide; 3''-hydroxy-lovastatin acid form; 3'-hydroxy-simvastatin-acid form; 3-alpha-iso-pravastatin; 4-beta-OH-gliclazide; 4-hydroxy-atorvastatin-acid / para-hydroxy-atorvastatin acid; 4-hydroxy-atorvastatin-lactone / para-hydroxy-atorvastatin lactone; 4-OH-midazolam-glucuronide; 4-OH-midazolam; 3-keto-5,6,-dihydroxy-pravastatin; 5,6-epoxy-3-alpha-iso-pravastatin; 5-hydroxy-fluvastatin; 5-hydroxy-fluvastatin-glucuronide; 6-alpha-OH-gliclazide; 6-beta-OH-gliclazide; 6-beta-OH-gliclazide-glucuronide.
Boundary reactions, extracellular, closed by default: 6'-beta-carboxy-simvastatin-acid form; 6-epipravastatin; 6'-beta-hydroxy-methyl-simvastatin-acid form; 6'-beta-hydroxy simvastatin acid; 6-hydroxy-fluvastatin; 6-hydroxy-fluvastatin-glucuronide; 7-alpha-OH-gliclazide; 7-beta-OH-gliclazide; 7-beta-OH-gliclazide-glucuronide; 7-hydroxy-3-alpha-iso-pravastatin; Acetaminophen glucuronide; acetaminophen-glutathione-conjugate; AM19 (cyclosporine); AM1A4N (cyclosporine); AM1Ac (cyclosporine); AM1A (cyclosporine); AM1AL (cyclosporine); AM1c4N9 (cyclosporine); AM1c9 (cyclosporine); AM1c (cyclosporine); AM1c-glucuronide (cyclosporine); AM1 (cyclosporine); AM4N9 (cyclosporine); AM4N (cyclosporine); AM9 (cyclosporine); atorvastatin-acid; atorvastatin-lactone; R-carboxy ibuprofen; S-carboxy ibuprofen; S-carboxy ibuprofen glucuronide; carboxy-gliclazide; cerivastatin; cerivastatin-M1; cerivastatin-M23; cerivastatin-M24; cyclosporine; cyclosporine-sulphate; cysteine-conjugate-acetaminophen; deoxy-fluvastatin-dinor; N-desisopropyl-fluvastatin; dehydro-gliclazide; 31-O-Desmethyl,19-Hydroxy,37, 39-Epoxy-tacrolimus; fluvastatin; des-isopropyl-dihydro-fluvastatin-tetranor; des-isopropyl-dihydro-fluvastatin-tetranor-glucuronide; glucuronide-conjugate of 3-methoxy-acetaminophen; Gliclazide; glucuronide-thiomethyl-acetaminophen conjugate; ibuprofen-S; ibuprofen acyl glucuronide; Losartan-E3174/ losartan-M6; Losartan; Losartan-N1-glucuronide; Losartan-M1; Losartan-M2; Losartan-M4 (glucuronide derivative); Losartan-M5; Losartan-N2-glucuronide / Losartan-M7; Midazolam; Midazolam-glucuronide; acetaminophen-mercapturate-conjugate/N-acetyl-cysteine-acetaminophen; Methyl-hydroxy-gliclazide; N-desmethyl-rosuvastatin; acid metabolite of nifedipine; lactone form of nifedipine; Nitropyridine metabolite of nifedipine; hydroxy metabolite of nifedipine; oxypurinol-1-riboside; oxypurinol-7-riboside; des-isoproylpropionic-acid-fluvastatin; pitavastatin; pitavastatin-lactone; pitavastatin-M3; pravastatin glucuronide; rosuvastatin; rosuvastatin-5S-lactone; sulphate-conjugate-3-methoxy-acetaminophen; simvastatin lactone form; simvastatin dihydroxy acid form; sulphate-conjugate of thiomethyl-acetaminophen; sulphate-conjugate-acetaminophen; Tacrolimus; threo-isomer of fluvastain; trans-lactone-fluvastatin; Torasemide; Torasemide-M1; Torasemide-M3; Torasemide-M5; triol metabolite of pravastatin; thiomethyl-sulphoxide-acetaminophen-glucuronide; thiomethyl-sulphoxide-acetaminophen-sulphate; 1-alpha,25-dihydroxyvitamin D2; 1,2-diacylglycerol-chylomicron pool; fatty acid-chylomicron pool; 1-acylglycerol-chylomicron pool; 1,2-diacylglycerol-VLDL pool; fatty acid-VLDL pool; 1-acylglycerol-VLDL pool; fatty acid-uptake pool; (13Z)-octadecenoic acid; (7Z)-octadecenoic acid; 7-palmitoleic acid; carbonate; 20-hydroxy-arachidonate; 1,2-diacylglycerol-LD-PC pool; N-formyl-L-glutamate; dehydrocholic acid; omega-muricholic acid; taurohyocholic acid; glycohyocholic acid; glycohyodeoxycholic acid; glycodehydrocholic acid; hyocholic acid; tauro-omega-muricholic acid; taurodehydrocholic acid; tauro-hyodeoxycholic acid.